One subsystem of AGORA 1.03 Clostridium glycolicum ATCC 14880 = DSM 1288, a genome-scale metabolic model of Clostridium glycolicum ATCC 14880 = DSM 1288: 24 reactions and 20 genes.

1. Carbamoyl-Phosphate Synthase (Glutamine-Hydrolysing), EC 6.3.5.5
   2 ATP + L-glutamine + Water + Bicarbonate → 2 ADP + Carbamoyl phosphate + L-glutamate(1-) + 2 proton + hydrogenphosphate  (cytosol)
   Genes: 1121315.3.peg.458 or 1121315.3.peg.459

2. aspartate carbamoyltransferase, EC 2.1.3.2
   L-aspartate(1-) + Carbamoyl phosphate → N-Carbamoyl-L-aspartate + proton + hydrogenphosphate  (cytosol)
   Genes: 1121315.3.peg.513

3. Dihydroorotase, EC 3.5.2.3
   (S)-dihydroorotate + Water ⇌ N-Carbamoyl-L-aspartate + proton  (cytosol)
   Genes: 1121315.3.peg.2518

4. CTP Synthase (Glutamine), EC 6.3.4.2
   ATP + L-glutamine + Water + UTP → ADP + CTP + L-glutamate(1-) + 2 proton + hydrogenphosphate  (cytosol)
   Genes: 1121315.3.peg.372 or 1121315.3.peg.373 or 1121315.3.peg.374

5. dihydoorotic acid dehydrogenase (quinone8)
   (S)-dihydroorotate + Ubiquinone-8 → Orotate + Ubiquinol-8  (cytosol)
   Genes: 1121315.3.peg.3802 or 1121315.3.peg.514 or 1121315.3.peg.515

6. Orotidine-5-phosphate pyrophosphate phosphoribosyltransferase
   Orotate + 5-Phospho-alpha-D-ribose 1-diphosphate → Orotidine 5-phosphate + Diphosphate  (cytosol)
   Genes: 1121315.3.peg.516

7. Orotidine-5-Phosphate Decarboxylase, EC 4.1.1.23
   proton + Orotidine 5-phosphate → carbon dioxide + UMP  (cytosol)
   Genes: 1121315.3.peg.457

8. dihydroorotic acid (menaquinone-8)
   (S)-dihydroorotate + Menaquinone 8 → Menaquinol 8 + Orotate  (cytosol)
   Genes: 1121315.3.peg.3802 or 1121315.3.peg.514 or 1121315.3.peg.515

9. thymidine kinase GTPThymidine
   GTP + Thymidine → dTMP + GDP + proton  (cytosol)

10. Uridine Kinase (ATP:Uridine), EC 2.7.1.213, 2.7.1.48
   ATP + Uridine → ADP + proton + UMP  (cytosol)
   Genes: g.207085.CDS.3199 or g.207085.CDS.3406

11. cytidine kinase (dCTP:Cytidine)
   Cytidine + dCTP → CMP + dCDP + proton  (cytosol)
   Genes: g.207085.CDS.3199

12. cytidine kinase (dUTP:Cytidine)
   Cytidine + dUTP → CMP + dUDP + proton  (cytosol)
   Genes: g.207085.CDS.3199

13. cytidine kinase (dATP:Cytidine)
   Cytidine + dATP → CMP + dADP + proton  (cytosol)
   Genes: g.207085.CDS.3199

14. cytidine kinase (dGTP:Cytidine)
   Cytidine + dGTP → CMP + dGDP + proton  (cytosol)
   Genes: g.207085.CDS.3199

15. cytidine kinase (dTTP:Cytidine)
   Cytidine + dTTP → CMP + dTDP + proton  (cytosol)
   Genes: g.207085.CDS.3199

16. uridine kinase (GTP:Uridine), EC 2.7.1.48
   GTP + Uridine → GDP + proton + UMP  (cytosol)
   Genes: g.207085.CDS.3199 or g.207085.CDS.3406

17. Urik3, EC 2.7.1.48
   ITP(3-) + Uridine → proton + IDP(3-) + UMP  (cytosol)
   Genes: g.207085.CDS.3199 or g.207085.CDS.3406

18. uridine kinase (UTP:Uridine)
   Uridine + UTP → proton + UDP + UMP  (cytosol)
   Genes: g.207085.CDS.3199

19. uridine kinase (dCTP:Uridine)
   dCTP + Uridine → dCDP + proton + UMP  (cytosol)
   Genes: g.207085.CDS.3199

20. uridine kinase (dUTP:Uridine)
   dUTP + Uridine → dUDP + proton + UMP  (cytosol)
   Genes: g.207085.CDS.3199

21. uridine kinase (dATP:Uridine)
   dATP + Uridine → dADP + proton + UMP  (cytosol)
   Genes: g.207085.CDS.3199

22. uridine kinase (dGTP:Uridine)
   dGTP + Uridine → dGDP + proton + UMP  (cytosol)
   Genes: g.207085.CDS.3199

23. uridine kinase (dTTP:Uridine)
   dTTP + Uridine → dTDP + proton + UMP  (cytosol)
   Genes: g.207085.CDS.3199

24. yUMP synthetase
   alpha-D-Ribose 5-phosphate + uracil ⇌ Water + Pseudouridine 5-phosphate  (cytosol)
   Genes: ((g.207085.CDS.3789 or g.207085.CDS.1362) and g.207085.CDS.1372) or unknown genes and g.207085.CDS.3681 and g.207085.CDS.2648 and g.207085.CDS.1577)

Genes: 1121315.3.peg.513, 1121315.3.peg.458, 1121315.3.peg.459, 1121315.3.peg.372, 1121315.3.peg.373, 1121315.3.peg.374, 1121315.3.peg.3802, 1121315.3.peg.514, 1121315.3.peg.515, 1121315.3.peg.2518, 1121315.3.peg.457, 1121315.3.peg.516, g.207085.CDS.3199, g.207085.CDS.3406, g.207085.CDS.3789, g.207085.CDS.1362, g.207085.CDS.1372, g.207085.CDS.3681, g.207085.CDS.2648, g.207085.CDS.1577

Subsystem: Pyrimidine synthesis